incomplete reductive TCA cycle in an organism or community that the file does not name
Subsystem of A_muciniphila_BAA835 (cumbof/muODE), a genome-scale metabolic model of an organism or community that the file does not name. It holds 14 reactions and 6 genes.

1. (S)-malate:NAD+ oxidoreductase, EC 1.1.1.37
   NAD + L-Malate <-> H+ + NADH + Oxaloacetate  (cytosol)
   Genes: NC_010655_1_1437

2. (S)-malate hydro-lyase (fumarate-forming), EC 4.2.1.2
   L-Malate <-> H2O + Fumarate  (cytosol)
   Genes: NC_010655_1_2154

3. fumarate reductase, EC 1.3.5.1
   Fumarate + Menaquinol 8 -> Succinate + Menaquinone 8  (cytosol)
   Genes: NC_010655_1_1083 or NC_010655_1_987

4. Succinate:CoA ligase (ADP-forming), EC 6.2.1.5
   ATP + CoA + Succinate <-> Phosphate + ADP + Succinyl-CoA  (cytosol)
   Genes: NC_010655_1_1721 and NC_010655_1_1722

5. 2-oxoglutarate synthase, EC 1.2.7.3
   H+ + CO2 + Succinyl-CoA + 2 Reducedferredoxin <-> CoA + 2-Oxoglutarate + 2 Oxidizedferredoxin  (cytosol)

6. pyruvate ferredoxin oxidoreductase, EC 1.2.7.1
   H+ + CO2 + Acetyl-CoA + 2 Reducedferredoxin <-> Pyruvate + CoA + 2 Oxidizedferredoxin  (cytosol)

7. fumarate reductase complex (i.e. FRD, involved in anaerobic respiration, repressed in aerobic respiration), EC 1.3.5.1
   Succinate + Ubiquinone-8 -> Fumarate + Ubiquinol-8  (cytosol)
   Genes: NC_010655_1_1083 or NC_010655_1_987

8. fumarate reductase, EC 1.3.5.1
   Fumarate + 2-Demethylmenaquinol 8 -> Succinate + 2-Demethylmenaquinone 8  (cytosol)
   Genes: NC_010655_1_1083 or NC_010655_1_987

9. Succinic dehydrogenase, EC 1.3.5.1
   Succinate + Ubiquinone-6 -> Fumarate + Ubiquinol-6  (cytosol)
   Genes: NC_010655_1_1083 or NC_010655_1_987

10. fumarate reductase, EC 1.3.5.1
   Fumarate + Menaquinol6 -> Succinate + Menaquinone6  (cytosol)
   Genes: NC_010655_1_1083 or NC_010655_1_987

11. succinate dehydrogenase (menaquinol 7:0 proton), EC 1.3.5.1
   Fumarate [cytosol] + mql7 [extracellular space] <-> Succinate [cytosol] + Menaquinone 7 [extracellular space]
   Genes: NC_010655_1_1083 or NC_010655_1_987

12. succinate dehydrogenase (methylmenaquinol 7: 0proton), EC 1.3.5.1
   Fumarate [cytosol] + methymenaquinol 7 [extracellular space] -> Succinate [cytosol] + methylmenaquinone 7 [extracellular space]
   Genes: NC_010655_1_1083 or NC_010655_1_987

13. Itaconate:CoA ligase (ADP-forming), EC 6.2.1.5
   H+ + ATP + CoA + Itaconate <-> Phosphate + ADP + Itaconyl-CoA  (cytosol)
   Genes: NC_010655_1_1721 and NC_010655_1_1722

14. 3-(3,5-Diiodo-4-hydroxyphenyl)lactate:NAD+ oxidoreductase, EC 1.1.1.37
   NAD + 3-(3,5-Diiodo-4-hydroxyphenyl)lactate <-> H+ + NADH + 3,5-Diiodo-4-hydroxyphenylpyruvate  (cytosol)
   Genes: NC_010655_1_1437

Genes: NC_010655_1_1437, NC_010655_1_1721, NC_010655_1_1722, NC_010655_1_2154, NC_010655_1_1083, NC_010655_1_987